One subsystem of Path2Models BMID000000142163, a genome-scale metabolic model of Turneriella parva (strain ATCC BAA-1111 / DSM 21527 / NCTC 11395 / H): 28 reactions and 52 genes.
The model assigns no subsystems; reactions are grouped by the KEGG pathway of their KEGG reaction, so a group may be only a fragment of its pathway. Arrows are two-way because the pipeline did not curate directions.

- ADP + phosphate + succinyl-CoA(5-) ⇌ CoA + succinate(2-) + ATP in the intracellular. Succinate:CoA ligase (ADP-forming) (EC 6.2.1.4, 6.2.1.5), encoded by Turpa_1371 or Turpa_1402.
- H(+) + succinate(2-) + FAD ⇌ H(+) + FADH2 + fumarate(2-) in the intracellular. Succinate:(acceptor) oxidoreductase (EC 1.3.5.1, 1.3.99.1), encoded by Turpa_0273 or Turpa_0274 or Turpa_3009.
- H2O + fumarate(2-) ⇌ (S)-malate in the intracellular. (S)-malate hydro-lyase (fumarate-forming) (EC 4.2.1.2), encoded by Turpa_3779.
- H(+) + NADH(2-) + oxaloacetate ⇌ NAD(+) + (S)-malate in the intracellular. (S)-malate:NAD+ oxidoreductase (EC 1.1.1.299, 1.1.1.37, 1.1.1.38), encoded by Turpa_0360.
- succinyl-CoA(5-) + (S)-malate ⇌ (S)-malyl-CoA + succinate(2-) in the intracellular. succinyl-CoA:malate CoA-transferase (EC 2.8.3.-), encoded by Turpa_1371 or Turpa_1402.
- H(+) + NADH(2-) + acetoacetyl-CoA(4-) ⇌ (S)-3-hydroxybutanoyl-CoA(4-) + NAD(+) in the intracellular. (S)-3-Hydroxybutanoyl-CoA:NAD+ oxidoreductase (EC 1.1.1.157, 1.1.1.211, 1.1.1.35), encoded by Turpa_3978 or Turpa_0671.
- H2O + crotonoyl-CoA(4-) ⇌ (S)-3-hydroxybutanoyl-CoA(4-) in the intracellular. (S)-3-Hydroxybutanoyl-CoA hydro-lyase (EC 4.2.1.-, 4.2.1.116, 4.2.1.17, 4.2.1.55), encoded by Turpa_0400 or Turpa_2144 or Turpa_4152.
- H(+) + NADH(2-) + (6R)-5,10-methylenetetrahydrofolate ⇌ 5-methyltetrahydrofolate(2-) + NAD(+) in the intracellular. 5-methyltetrahydrofolate:NAD+ oxidoreductase (EC 1.5.1.20), encoded by Turpa_2321.
- H2O + cis-aconitate(3-) ⇌ isocitrate(3-) in the intracellular. isocitrate hydro-lyase (cis-aconitate-forming) (EC 4.2.1.3), encoded by Turpa_0422 or Turpa_3103.
- CO(2) + 2-oxoglutarate + NADPH ⇌ NADP(+) + isocitrate(3-) in the intracellular. Isocitrate:NADP+ oxidoreductase (decarboxylating) (EC 1.1.1.42), encoded by Turpa_0399 or Turpa_1214.
- H(+) + 3-oxopropanoate + NADPH ⇌ NADP(+) + 3-hydroxypropanoate in the intracellular. 3-hydroxypropionate:NADP+ oxidoreductase (EC 1.1.1.-, 1.1.1.298), encoded by Turpa_0236.
- (6R)-5,10-methylenetetrahydrofolate + NADP(+) ⇌ (6R)-5,10-methenyltetrahydrofolate + NADPH in the intracellular. 5,10-methylenetetrahydrofolate:NADP+ oxidoreductase (EC 1.5.1.5), encoded by Turpa_2833.
- H2O + (6R)-5,10-methenyltetrahydrofolate ⇌ H(+) + 10-formyltetrahydrofolate(2-) in the intracellular. 5,10-Methenyltetrahydrofolate 5-hydrolase (decyclizing) (EC 3.5.4.9, 6.3.4.3), encoded by Turpa_2833.
- ATP + formate + (6S)-5,6,7,8-tetrahydrofolate ⇌ 10-formyltetrahydrofolate(2-) + ADP + phosphate in the intracellular. Formate:tetrahydrofolate ligase (ADP-forming) (EC 3.5.4.9, 6.3.4.3), encoded by Turpa_1979 or Turpa_0261 or Turpa_1042 or Turpa_3287 or Turpa_4133.
- H2O + cis-aconitate(3-) ⇌ citrate in the intracellular. citrate hydro-lyase (cis-aconitate-forming) (EC 4.2.1.3, 4.2.1.4), encoded by Turpa_0422 or Turpa_3103.
- CoA + citrate + ATP ⇌ acetyl-CoA(4-) + oxaloacetate + ADP + phosphate in the intracellular. acetyl-CoA:oxaloacetate C-acetyltransferase [(pro-S)-carboxymethyl-forming, ADP-phosphorylating] (EC 2.3.3.8, 4.1.3.6), encoded by Turpa_1574 or Turpa_2989 or Turpa_4157 or Turpa_2493.
- diphosphate(3-) + AMP + acetyl-CoA(4-) ⇌ CoA + acetate + ATP in the intracellular. Acetate:CoA ligase (AMP-forming) (EC 6.2.1.1), encoded by Turpa_1897.
- acetyl phosphate(2-) + ADP ⇌ acetate + ATP in the intracellular. ATP:acetate phosphotransferase (EC 2.7.2.1, 2.7.2.15), encoded by Turpa_0644.
- CoA + acetoacetyl-CoA(4-) ⇌ 2 acetyl-CoA(4-) in the intracellular. Acetyl-CoA:acetyl-CoA C-acetyltransferase (EC 2.3.1.16, 2.3.1.9), encoded by Turpa_1949 or Turpa_2525 or Turpa_2767 or Turpa_3630 or Turpa_3631 or Turpa_3979.
- H(+) + malonyl-CoA(5-) + ADP + phosphate ⇌ acetyl-CoA(4-) + ATP + bicarbonate in the intracellular. Acetyl-CoA:carbon-dioxide ligase (ADP-forming) (EC 6.4.1.2), encoded by Turpa_1779.
- H(+) + CO(2) + reduced ferredoxin + acetyl-CoA(4-) ⇌ CoA + oxidized ferredoxin + pyruvate in the intracellular. pyruvate:ferredoxin 2-oxidoreductase (CoA-acetylating) (EC 1.2.7.-, 1.2.7.1), encoded by Turpa_1162 or Turpa_1400 or Turpa_2440 or Turpa_2777 or Turpa_3291.
- 2 H(+) + CO(2) + 2 reduced ferredoxin + succinyl-CoA(5-) ⇌ CoA + 2 oxidized ferredoxin + 2-oxoglutarate in the intracellular. 2-oxoglutarate:ferredoxin oxidoreductase (decarboxylating) (EC 1.2.7.3), encoded by Turpa_2346 or Turpa_2347 or Turpa_1162 or Turpa_2440 or Turpa_3189 or Turpa_3951.
- pyruvate + ATP + phosphate ⇌ H(+) + diphosphate(3-) + AMP + phosphoenolpyruvate in the intracellular. ATP:pyruvate,phosphate phosphotransferase (EC 2.7.9.1), encoded by Turpa_1824.
- H(+) + oxaloacetate + phosphate ⇌ CO(2) + H2O + phosphoenolpyruvate in the intracellular. phosphate:oxaloacetate carboxy-lyase (adding phosphate;phosphoenolpyruvate-forming) (EC 4.1.1.31), encoded by Turpa_0185 or Turpa_2824.
- H2O + pyruvate + ATP ⇌ 2 H(+) + AMP + phosphoenolpyruvate + phosphate in the intracellular. ATP:pyruvate,water phosphotransferase (EC 2.7.9.2), encoded by Turpa_3109.
- succinyl-CoA(5-) ⇌ (R)-methylmalonyl-CoA(5-) in the intracellular. (R)-Methylmalonyl-CoA CoA-carbonylmutase (EC 5.4.99.2), encoded by Turpa_2076.
- H2O + acryloyl-CoA(4-) ⇌ 3-hydroxypropanoyl-CoA(4-) in the intracellular. 3-Hydroxypropionyl-CoA hydro-lyase (EC 4.2.1.116, 4.2.1.17), encoded by Turpa_0400 or Turpa_2144.
- H2O + mesaconyl-C1-CoA ⇌ (2R,3S)-β-methylmalyl-CoA in the intracellular. R05076, encoded by Turpa_2138.

Genes: Turpa_1897, Turpa_2346, Turpa_2347, Turpa_1162, Turpa_2440, Turpa_3189, Turpa_3951, Turpa_1371, Turpa_1402, Turpa_3779, Turpa_0422, Turpa_3103, Turpa_0360, Turpa_3978, Turpa_0671, Turpa_0400, Turpa_2144, Turpa_4152, Turpa_1949, Turpa_2525, Turpa_2767, Turpa_3630, Turpa_3631, Turpa_3979, Turpa_0236, Turpa_2076, Turpa_0644, Turpa_0399, Turpa_1214, Turpa_0185, Turpa_2824, Turpa_1824, Turpa_1779, Turpa_2138, Turpa_0273, Turpa_0274, Turpa_3009, Turpa_2321, Turpa_2833, Turpa_1979, Turpa_0261, Turpa_1042, Turpa_3287, Turpa_4133, Turpa_1400, Turpa_2777, Turpa_3291, Turpa_1574, Turpa_2989, Turpa_4157, Turpa_2493, Turpa_3109

Subsystem: Carbon fixation pathways in prokaryotes